# Lysine biosynthesis - Burkholderia cepacia ATCC 25416
KEGG pathway bcep00300
Organism: Burkholderia cepacia ATCC 25416 (Prokaryotes > Bacteria > Betaproteobacteria > Burkholderia)
Derived from the reference map by orthology, which does not show that the pathway is active here.
Class: Metabolism > Amino acid metabolism

[Lysine biosynthesis, succinyl-DAP pathway, aspartate => lysine (module M00016, complete in this genome)]
Step 1: L-Aspartate => 4-Phospho-L-aspartate. ATP + L-Aspartate <=> ADP + 4-Phospho-L-aspartate (R00480, EC 2.7.2.4). Catalysed by aspartate kinase: APZ15_15370.
Step 2: 4-Phospho-L-aspartate => L-Aspartate 4-semialdehyde. L-Aspartate 4-semialdehyde + Orthophosphate + NADP+ <=> 4-Phospho-L-aspartate + NADPH + H+ (R02291, EC 1.2.1.11). Catalysed by aspartate-semialdehyde dehydrogenase: APZ15_19490.
Step 3: L-Aspartate 4-semialdehyde => (2S,4S)-4-Hydroxy-2,3,4,5-tetrahydrodipicolinate. L-Aspartate 4-semialdehyde + Pyruvate <=> (2S,4S)-4-Hydroxy-2,3,4,5-tetrahydrodipicolinate + H2O (R10147, EC 4.3.3.7). Catalysed by 4-hydroxy-tetrahydrodipicolinate synthase: APZ15_02645, APZ15_15720, APZ15_24430, APZ15_33620, APZ15_37835.
Step 4: (2S,4S)-4-Hydroxy-2,3,4,5-tetrahydrodipicolinate => 2,3,4,5-Tetrahydrodipicolinate. 2,3,4,5-Tetrahydrodipicolinate + NAD+ + H2O <=> (2S,4S)-4-Hydroxy-2,3,4,5-tetrahydrodipicolinate + NADH + H+ (R04198, EC 1.17.1.8). Catalysed by 4-hydroxy-tetrahydrodipicolinate reductase: APZ15_06830, APZ15_28890. Alternatively: 2,3,4,5-Tetrahydrodipicolinate + NADP+ + H2O <=> (2S,4S)-4-Hydroxy-2,3,4,5-tetrahydrodipicolinate + NADPH + H+ (R04199, EC 1.17.1.8). Catalysed by 4-hydroxy-tetrahydrodipicolinate reductase: APZ15_06830, APZ15_28890.
Step 5: 2,3,4,5-Tetrahydrodipicolinate => N-Succinyl-2-L-amino-6-oxoheptanedioate. Succinyl-CoA + 2,3,4,5-Tetrahydrodipicolinate + H2O <=> CoA + N-Succinyl-2-L-amino-6-oxoheptanedioate (R04365, EC 2.3.1.117). Catalysed by 2,3,4,5-tetrahydropyridine-2,6-dicarboxylate N-succinyltransferase: APZ15_15115.
Step 6: N-Succinyl-2-L-amino-6-oxoheptanedioate <=> N-Succinyl-LL-2,6-diaminoheptanedioate. N-Succinyl-LL-2,6-diaminoheptanedioate + 2-Oxoglutarate <=> N-Succinyl-2-L-amino-6-oxoheptanedioate + L-Glutamate (R04475, EC 2.6.1.17). Catalysed by acetylornithine/N-succinyldiaminopimelate aminotransferase: argD (APZ15_00370); N-succinyldiaminopimelate aminotransferase: APZ15_15110.
Step 7: N-Succinyl-LL-2,6-diaminoheptanedioate => LL-2,6-Diaminoheptanedioate. N-Succinyl-LL-2,6-diaminoheptanedioate + H2O <=> Succinate + LL-2,6-Diaminoheptanedioate (R02734, EC 3.5.1.18). Catalysed by succinyl-diaminopimelate desuccinylase: APZ15_15125.
Step 8: LL-2,6-Diaminoheptanedioate <=> meso-2,6-Diaminoheptanedioate (R02735, EC 5.1.1.7). Catalysed by diaminopimelate epimerase: APZ15_03330, APZ15_24375.
Step 9: meso-2,6-Diaminoheptanedioate => L-Lysine. meso-2,6-Diaminoheptanedioate <=> L-Lysine + CO2 (R00451, EC 4.1.1.20). Catalysed by diaminopimelate decarboxylase: APZ15_28575, APZ15_34325.

[Further reactions]
2-Oxoadipate <=> L-2-Aminoadipate. L-2-Aminoadipate + 2-Oxoglutarate <=> 2-Oxoadipate + L-Glutamate (R01939, EC 2.6.1.39). Catalysed by 2-aminoadipate transaminase: APZ15_17105, APZ15_21905.
meso-2,6-Diaminoheptanedioate => UDP-N-acetylmuramoyl-L-alanyl-gamma-D-glutamyl-meso-2,6-diaminopimelate. ATP + UDP-N-acetylmuramoyl-L-alanyl-D-glutamate + meso-2,6-Diaminoheptanedioate <=> ADP + Orthophosphate + UDP-N-acetylmuramoyl-L-alanyl-gamma-D-glutamyl-meso-2,6-diaminopimelate (R02788, EC 6.3.2.13). Catalysed by UDP-N-acetylmuramoyl-L-alanyl-D-glutamate--2,6-diaminopimelate ligase: APZ15_06345.
UDP-N-acetylmuramoyl-L-alanyl-gamma-D-glutamyl-meso-2,6-diaminopimelate => UDP-N-acetylmuramoyl-L-alanyl-D-glutamyl-6-carboxy-L-lysyl-D-alanyl-D-alanine. ATP + UDP-N-acetylmuramoyl-L-alanyl-gamma-D-glutamyl-meso-2,6-diaminopimelate + D-Alanyl-D-alanine <=> ADP + Orthophosphate + UDP-N-acetylmuramoyl-L-alanyl-D-glutamyl-6-carboxy-L-lysyl-D-alanyl-D-alanine (R04617, EC 6.3.2.10). Catalysed by UDP-N-acetylmuramoyl-tripeptide--D-alanyl-D-alanine ligase: APZ15_06350.
L-Homoserine <=> L-Aspartate 4-semialdehyde. L-Homoserine + NAD+ <=> L-Aspartate 4-semialdehyde + NADH + H+ (R01773, EC 1.1.1.3). Catalysed by homoserine dehydrogenase: APZ15_14225, APZ15_25165.
L-Homoserine <=> L-Aspartate 4-semialdehyde. L-Homoserine + NADP+ <=> L-Aspartate 4-semialdehyde + NADPH + H+ (R01775, EC 1.1.1.3). Catalysed by homoserine dehydrogenase: APZ15_14225, APZ15_25165.

[Modules complete in this genome]
Lysine biosynthesis, succinyl-DAP pathway, aspartate => lysine (M00016)
